BiGGr 562_48225: Transport (part 2 of 2)
Organism: Escherichia coli (genome 562.48225)
132 reactions and 107 genes.
The model file names no subsystems; reactions are grouped by the subsystem or pathway that their identifiers have in BiGG, VMH, KEGG or MetaCyc, so a group may be only a fragment of its pathway.

72. Phosphatidylglycerophosphate transport via ABC system (n-C12:0, periplasm) (__Ecoli_panGEMs__PGP120abcpp)
   ATP(4-) [cytosol] + H2O [cytosol] + Phosphatidylglycerophosphate (didodecanoyl, n-C12:0) [cytosol] => ADP(3-) [cytosol] + hydron [cytosol] + Phosphatidylglycerophosphate (didodecanoyl, n-C12:0) [periplasm] + phosphate [cytosol]
   Genes: AOFEPFPN_03202

73. Phosphatidylglycerophosphate transport via ABC system (n-C16:1, periplasm) (__Ecoli_panGEMs__PGP161abcpp)
   ATP(4-) [cytosol] + H2O [cytosol] + Phosphatidylglycerophosphate (dihexadec-9-enoyl, n-C16:1) [cytosol] => ADP(3-) [cytosol] + hydron [cytosol] + Phosphatidylglycerophosphate (dihexadec-9-enoyl, n-C16:1) [periplasm] + phosphate [cytosol]
   Genes: AOFEPFPN_03202

74. Phosphatidylglycerophosphate transport via ABC system (n-C18:1, periplasm) (__Ecoli_panGEMs__PGP181abcpp)
   ATP(4-) [cytosol] + H2O [cytosol] + Phosphatidylglycerophosphate (dioctadec-11-enoyl, n-C18:1) [cytosol] => ADP(3-) [cytosol] + hydron [cytosol] + Phosphatidylglycerophosphate (dioctadec-11-enoyl, n-C18:1) [periplasm] + phosphate [cytosol]
   Genes: AOFEPFPN_03202

75. Phosphatidate transport via ABC system (n-C12:0, periplasm) (__Ecoli_panGEMs__PA120abcpp)
   ATP(4-) [cytosol] + H2O [cytosol] + 1,2-didodecanoyl-sn-glycerol 3-phosphate [cytosol] => ADP(3-) [cytosol] + hydron [cytosol] + 1,2-didodecanoyl-sn-glycerol 3-phosphate [periplasm] + phosphate [cytosol]
   Genes: AOFEPFPN_03202

76. Phosphatidate transport via ABC system (n-C18:1, periplasm) (__Ecoli_panGEMs__PA181abcpp)
   ATP(4-) [cytosol] + H2O [cytosol] + 1,2-dioctadec-11-enoyl-sn-glycerol 3-phosphate [cytosol] => ADP(3-) [cytosol] + hydron [cytosol] + 1,2-dioctadec-11-enoyl-sn-glycerol 3-phosphate [periplasm] + phosphate [cytosol]
   Genes: AOFEPFPN_03202

77. 2-Acyl-sn-glycero-3-phosphoglycerol (n-C14:0) transporter via facilitated diffusion (periplasm) (__Ecoli_panGEMs__2AGPG140tipp)
   2-Acyl-sn-glycero-3-phosphoglycerol (n-C14:0) [periplasm] => 2-Acyl-sn-glycero-3-phosphoglycerol (n-C14:0) [cytosol]
   Genes: AOFEPFPN_00968

78. 2-Acyl-sn-glycero-3-phosphoglycerol (n-C16:0) transporter via facilitated diffusion (periplasm) (__Ecoli_panGEMs__2AGPG160tipp)
   2-Acyl-sn-glycero-3-phosphoglycerol (n-C16:0) [periplasm] => 2-Acyl-sn-glycero-3-phosphoglycerol (n-C16:0) [cytosol]
   Genes: AOFEPFPN_00968

79. Phosphatidylglycerol transport via ABC system (n-C16:0, periplasm) (__Ecoli_panGEMs__PG160abcpp)
   ATP(4-) [cytosol] + H2O [cytosol] + Phosphatidylglycerol (dihexadecanoyl, n-C16:0) [cytosol] => ADP(3-) [cytosol] + hydron [cytosol] + Phosphatidylglycerol (dihexadecanoyl, n-C16:0) [periplasm] + phosphate [cytosol]
   Genes: AOFEPFPN_03202

80. Phosphatidylglycerophosphate transport via ABC system (n-C14:0, periplasm) (__Ecoli_panGEMs__PGP140abcpp)
   ATP(4-) [cytosol] + H2O [cytosol] + Phosphatidylglycerophosphate (ditetradecanoyl, n-C14:0) [cytosol] => ADP(3-) [cytosol] + hydron [cytosol] + Phosphatidylglycerophosphate (ditetradecanoyl, n-C14:0) [periplasm] + phosphate [cytosol]
   Genes: AOFEPFPN_03202

81. Maltohexaose transport via diffusion (extracellular to periplasm) irreversible (__Ecoli_panGEMs__MALTHXtexi)
   Maltohexaose [extracellular space] => Maltohexaose [periplasm]
   Genes: AOFEPFPN_04789

82. Maltohexaose transport via ABC system (periplasm) (__Ecoli_panGEMs__MALTHXabcpp)
   ATP(4-) [cytosol] + H2O [cytosol] + Maltohexaose [periplasm] => ADP(3-) [cytosol] + hydron [cytosol] + Maltohexaose [cytosol] + phosphate [cytosol]
   Genes: AOFEPFPN_04791 and AOFEPFPN_04793 and AOFEPFPN_04792 and AOFEPFPN_04790

83. 2,3-diaminopropionate transport via diffusion (__Ecoli_panGEMs__23DAPPAtex)
   2,3-diaminopropionate [extracellular space] <=> 2,3-diaminopropionate [periplasm]
   Genes: AOFEPFPN_03923 or AOFEPFPN_03187 or AOFEPFPN_02650 or AOFEPFPN_01605

84. Murein polymerizing transglycosylase (__Ecoli_panGEMs__MPTG)
   2 undecaprenyldiphospho-N-acetyl-(N-acetylglucosaminyl)muramoyl-L-alanyl-D-gamma-glutamyl-meso-2,6-diaminopimeloyl-D-alanyl-D-alanine(4-) [cytosol] => 2 hydron [cytosol] + Two linked disacharide pentapeptide murein units (uncrosslinked, middle of chain) [periplasm] + 2 ditrans,polycis-undecaprenyl diphosphate(3-) [cytosol]
   Genes: (AOFEPFPN_03070 and AOFEPFPN_04123 and AOFEPFPN_00509) or (AOFEPFPN_00328 and AOFEPFPN_03070 and AOFEPFPN_04123) or (AOFEPFPN_01331 and AOFEPFPN_03070 and AOFEPFPN_04123) or (AOFEPFPN_04059 and AOFEPFPN_03070 and AOFEPFPN_04123)

85. Murein polymerizing transglycosylase 2 (three linked units) (__Ecoli_panGEMs__MPTG2)
   Two linked disacharide pentapeptide murein units (uncrosslinked, middle of chain) [periplasm] + undecaprenyldiphospho-N-acetyl-(N-acetylglucosaminyl)muramoyl-L-alanyl-D-gamma-glutamyl-meso-2,6-diaminopimeloyl-D-alanyl-D-alanine(4-) [cytosol] => hydron [cytosol] + Three linked disacharide pentapeptide murein units (uncrosslinked, middle of chain) [periplasm] + ditrans,polycis-undecaprenyl diphosphate(3-) [cytosol]
   Genes: (AOFEPFPN_04059 and AOFEPFPN_03070 and AOFEPFPN_04123) or (AOFEPFPN_03070 and AOFEPFPN_04123 and AOFEPFPN_00509) or (AOFEPFPN_00328 and AOFEPFPN_03070 and AOFEPFPN_04123) or (AOFEPFPN_01331 and AOFEPFPN_03070 and AOFEPFPN_04123)

86. glucose transport via diffusion (extracellular to periplasm) (GLCtex:2)
   D-glucopyranose [extracellular space] <=> D-glucopyranose [periplasm]
   Genes: AOFEPFPN_03923 or AOFEPFPN_03187 or AOFEPFPN_02650 or AOFEPFPN_01605

87. Core oligosaccharide lipid A transport via ABC system (periplasm) (__Ecoli_panGEMs__COLIPAabcpp)
   ATP(4-) [cytosol] + Core oligosaccharide lipid A [cytosol] + H2O [cytosol] => ADP(3-) [cytosol] + Core oligosaccharide lipid A [periplasm] + hydron [cytosol] + phosphate [cytosol]
   Genes: AOFEPFPN_03202

88. Core oligosaccharide lipid A transport via ABC system (periplasm to extracellular) (__Ecoli_panGEMs__COLIPAabctex)
   ATP(4-) [cytosol] + Core oligosaccharide lipid A [periplasm] + H2O [cytosol] => ADP(3-) [cytosol] + Core oligosaccharide lipid A [extracellular space] + hydron [cytosol] + phosphate [cytosol]
   Genes: AOFEPFPN_03588 and AOFEPFPN_00517 and AOFEPFPN_04408 and AOFEPFPN_00516 and AOFEPFPN_00518 and AOFEPFPN_04159 and AOFEPFPN_04409

89. Phosphatidylethanolamine transport via ABC system (n-C14:1, periplasm) (__Ecoli_panGEMs__PE141abcpp)
   ATP(4-) [cytosol] + H2O [cytosol] + Phosphatidylethanolamine (ditetradec-7-enoyl, n-C14:1) [cytosol] => ADP(3-) [cytosol] + hydron [cytosol] + Phosphatidylethanolamine (ditetradec-7-enoyl, n-C14:1) [periplasm] + phosphate [cytosol]
   Genes: AOFEPFPN_03202

90. Phosphatidylethanolamine transport via ABC system (n-C16:1, periplasm) (__Ecoli_panGEMs__PE161abcpp)
   ATP(4-) [cytosol] + H2O [cytosol] + Phosphatidylethanolamine (dihexadec-9enoyl, n-C16:1) [cytosol] => ADP(3-) [cytosol] + hydron [cytosol] + Phosphatidylethanolamine (dihexadec-9enoyl, n-C16:1) [periplasm] + phosphate [cytosol]
   Genes: AOFEPFPN_03202

91. Phosphatidylglycerol transport via ABC system (n-C14:0, periplasm) (__Ecoli_panGEMs__PG140abcpp)
   ATP(4-) [cytosol] + H2O [cytosol] + Phosphatidylglycerol (ditetradecanoyl, n-C14:0) [cytosol] => ADP(3-) [cytosol] + hydron [cytosol] + Phosphatidylglycerol (ditetradecanoyl, n-C14:0) [periplasm] + phosphate [cytosol]
   Genes: AOFEPFPN_03202

92. Phosphatidylglycerol transport via ABC system (n-C14:1, periplasm) (__Ecoli_panGEMs__PG141abcpp)
   ATP(4-) [cytosol] + H2O [cytosol] + Phosphatidylglycerol (ditetradec-7-enoyl, n-C14:1) [cytosol] => ADP(3-) [cytosol] + hydron [cytosol] + Phosphatidylglycerol (ditetradec-7-enoyl, n-C14:1) [periplasm] + phosphate [cytosol]
   Genes: AOFEPFPN_03202

93. Phosphatidylglycerol transport via ABC system (n-C18:0, periplasm) (__Ecoli_panGEMs__PG180abcpp)
   ATP(4-) [cytosol] + H2O [cytosol] + Phosphatidylglycerol (dioctadecanoyl, n-C18:0) [cytosol] => ADP(3-) [cytosol] + hydron [cytosol] + Phosphatidylglycerol (dioctadecanoyl, n-C18:0) [periplasm] + phosphate [cytosol]
   Genes: AOFEPFPN_03202

94. Phosphatidylglycerol transport via ABC system (n-C18:1, periplasm) (__Ecoli_panGEMs__PG181abcpp)
   ATP(4-) [cytosol] + H2O [cytosol] + Phosphatidylglycerol (dioctadec-11-enoyl, n-C18:1) [cytosol] => ADP(3-) [cytosol] + hydron [cytosol] + Phosphatidylglycerol (dioctadec-11-enoyl, n-C18:1) [periplasm] + phosphate [cytosol]
   Genes: AOFEPFPN_03202

95. Phosphatidylglycerophosphate transport via ABC system (n-C14:1, periplasm) (__Ecoli_panGEMs__PGP141abcpp)
   ATP(4-) [cytosol] + H2O [cytosol] + Phosphatidylglycerophosphate (ditetradec-7-enoyl, n-C14:1) [cytosol] => ADP(3-) [cytosol] + hydron [cytosol] + Phosphatidylglycerophosphate (ditetradec-7-enoyl, n-C14:1) [periplasm] + phosphate [cytosol]
   Genes: AOFEPFPN_03202

96. Phosphatidylglycerophosphate transport via ABC system (n-C16:0, periplasm) (__Ecoli_panGEMs__PGP160abcpp)
   ATP(4-) [cytosol] + H2O [cytosol] + Phosphatidylglycerophosphate (dihexadecanoyl, n-C16:0) [cytosol] => ADP(3-) [cytosol] + hydron [cytosol] + Phosphatidylglycerophosphate (dihexadecanoyl, n-C16:0) [periplasm] + phosphate [cytosol]
   Genes: AOFEPFPN_03202

97. Phosphatidylglycerophosphate transport via ABC system (n-C18:0, periplasm) (__Ecoli_panGEMs__PGP180abcpp)
   ATP(4-) [cytosol] + H2O [cytosol] + Phosphatidylglycerophosphate (dioctadecanoyl, n-C18:0) [cytosol] => ADP(3-) [cytosol] + hydron [cytosol] + Phosphatidylglycerophosphate (dioctadecanoyl, n-C18:0) [periplasm] + phosphate [cytosol]
   Genes: AOFEPFPN_03202

98. Phosphatidylglycerol transport via ABC system (n-C12:0, periplasm) (__Ecoli_panGEMs__PG120abcpp)
   ATP(4-) [cytosol] + H2O [cytosol] + Phosphatidylglycerol (didodecanoyl, n-C12:0) [cytosol] => ADP(3-) [cytosol] + hydron [cytosol] + Phosphatidylglycerol (didodecanoyl, n-C12:0) [periplasm] + phosphate [cytosol]
   Genes: AOFEPFPN_03202

99. Phosphatidylethanolamine transport via ABC system (n-C14:0, periplasm) (__Ecoli_panGEMs__PE140abcpp)
   ATP(4-) [cytosol] + H2O [cytosol] + Phosphatidylethanolamine (ditetradecanoyl, n-C14:0) [cytosol] => ADP(3-) [cytosol] + hydron [cytosol] + Phosphatidylethanolamine (ditetradecanoyl, n-C14:0) [periplasm] + phosphate [cytosol]
   Genes: AOFEPFPN_03202

100. 2-Acyl-sn-glycero-3-phosphoethanolamine (n-C14:1) transporter via facilitated diffusion (periplasm) (__Ecoli_panGEMs__2AGPE141tipp)
   2-Acyl-sn-glycero-3-phosphoethanolamine (n-C14:1) [periplasm] => 2-Acyl-sn-glycero-3-phosphoethanolamine (n-C14:1) [cytosol]
   Genes: AOFEPFPN_00968

101. 2-Acyl-sn-glycero-3-phosphoethanolamine (n-C16:1) transporter via facilitated diffusion (periplasm) (__Ecoli_panGEMs__2AGPE161tipp)
   2-Acyl-sn-glycero-3-phosphoethanolamine (n-C16:1) [periplasm] => 2-Acyl-sn-glycero-3-phosphoethanolamine (n-C16:1) [cytosol]
   Genes: AOFEPFPN_00968

102. 2-Acyl-sn-glycero-3-phosphatidate (n-C16:1) transporter via facilitated diffusion (periplasm) (__Ecoli_panGEMs__2AGPA161tipp)
   2-hexadec-9-enoyl-sn-glycerol 3-phosphate [periplasm] => 2-hexadec-9-enoyl-sn-glycerol 3-phosphate [cytosol]
   Genes: AOFEPFPN_00968

103. 2-Acyl-sn-glycero-3-phosphatidate (n-C18:1) transporter via facilitated diffusion (periplasm) (__Ecoli_panGEMs__2AGPA181tipp)
   2-octadec-11-enoyl-sn-glycerol 3-phosphate [periplasm] => 2-octadec-11-enoyl-sn-glycerol 3-phosphate [cytosol]
   Genes: AOFEPFPN_00968

104. 2-Acyl-sn-glycero-3-phosphoglycerol (n-C12:0) transporter via facilitated diffusion (periplasm) (__Ecoli_panGEMs__2AGPG120tipp)
   2-Acyl-sn-glycero-3-phosphoglycerol (n-C12:0) [periplasm] => 2-Acyl-sn-glycero-3-phosphoglycerol (n-C12:0) [cytosol]
   Genes: AOFEPFPN_00968

105. Phosphatidate transport via ABC system (n-C14:1, periplasm) (__Ecoli_panGEMs__PA141abcpp)
   ATP(4-) [cytosol] + H2O [cytosol] + 1,2-ditetradec-7-enoyl-sn-glycerol 3-phosphate [cytosol] => ADP(3-) [cytosol] + hydron [cytosol] + 1,2-ditetradec-7-enoyl-sn-glycerol 3-phosphate [periplasm] + phosphate [cytosol]
   Genes: AOFEPFPN_03202

106. Phosphatidate transport via ABC system (n-C16:1, periplasm) (__Ecoli_panGEMs__PA161abcpp)
   ATP(4-) [cytosol] + H2O [cytosol] + 1,2-dihexadec-9-enoyl-sn-glycerol 3-phosphate [cytosol] => ADP(3-) [cytosol] + hydron [cytosol] + 1,2-dihexadec-9-enoyl-sn-glycerol 3-phosphate [periplasm] + phosphate [cytosol]
   Genes: AOFEPFPN_03202

107. Phosphatidate transport via ABC system (n-C18:0, periplasm) (__Ecoli_panGEMs__PA180abcpp)
   ATP(4-) [cytosol] + H2O [cytosol] + 1,2-dioctadecanoyl-sn-glycerol 3-phosphate [cytosol] => ADP(3-) [cytosol] + hydron [cytosol] + 1,2-dioctadecanoyl-sn-glycerol 3-phosphate [periplasm] + phosphate [cytosol]
   Genes: AOFEPFPN_03202

108. Phosphatidylethanolamine transport via ABC system (n-C12:0, periplasm) (__Ecoli_panGEMs__PE120abcpp)
   ATP(4-) [cytosol] + H2O [cytosol] + Phosphatidylethanolamine (didodecanoyl, n-C12:0) [cytosol] => ADP(3-) [cytosol] + hydron [cytosol] + Phosphatidylethanolamine (didodecanoyl, n-C12:0) [periplasm] + phosphate [cytosol]
   Genes: AOFEPFPN_03202

109. DsbA protein reoxidation reaction (aerobic) (__Ecoli_panGEMs__DSBAO1)
   Periplasmic protein disulfide isomerase I (reduced) [periplasm] + ubiquinone-8 [cytosol] => Periplasmic protein disulfide isomerase I (oxidized) [periplasm] + ubiquinol-8 [cytosol]
   Genes: AOFEPFPN_02918 and AOFEPFPN_04978

110. Thiol:disulfide reductase (DsbC) (__Ecoli_panGEMs__TDSR1)
   Protein disulfide isomerase II (oxidized) [periplasm] + Fused thiol:disulfide interchange protein (reduced) [cytosol] => Protein disulfide isomerase II (reduced) [periplasm] + Fused thiol:disulfide interchange protein (oxidized) [cytosol]
   Genes: AOFEPFPN_00928 and AOFEPFPN_04538

111. 2-Acyl-sn-glycero-3-phosphoethanolamine (n-C18:1) transporter via facilitated diffusion (periplasm) (__Ecoli_panGEMs__2AGPE181tipp)
   2-Acyl-sn-glycero-3-phosphoethanolamine (n-C18:1) [periplasm] => 2-Acyl-sn-glycero-3-phosphoethanolamine (n-C18:1) [cytosol]
   Genes: AOFEPFPN_00968

112. 2-Acyl-sn-glycero-3-phosphatidate (n-C14:0) transporter via facilitated diffusion (periplasm) (__Ecoli_panGEMs__2AGPA140tipp)
   2-tetradecanoyl-sn-glycerol 3-phosphate [periplasm] => 2-tetradecanoyl-sn-glycerol 3-phosphate [cytosol]
   Genes: AOFEPFPN_00968

113. 2-Acyl-sn-glycero-3-phosphatidate (n-C16:0) transporter via facilitated diffusion (periplasm) (__Ecoli_panGEMs__2AGPA160tipp)
   2-hexadecanoyl-sn-glycerol 3-phosphate [periplasm] => 2-hexadecanoyl-sn-glycerol 3-phosphate [cytosol]
   Genes: AOFEPFPN_00968

114. 2-Acyl-sn-glycero-3-phosphatidate (n-C18:0) transporter via facilitated diffusion (periplasm) (__Ecoli_panGEMs__2AGPA180tipp)
   2-octadecanoyl-sn-glycerol 3-phosphate [periplasm] => 2-octadecanoyl-sn-glycerol 3-phosphate [cytosol]
   Genes: AOFEPFPN_00968

115. 2-Acyl-sn-glycero-3-phosphatidate (n-C14:1) transporter via facilitated diffusion (periplasm) (__Ecoli_panGEMs__2AGPA141tipp)
   2-tetradec-7-enoyl-sn-glycerol 3-phosphate [periplasm] => 2-tetradec-7-enoyl-sn-glycerol 3-phosphate [cytosol]
   Genes: AOFEPFPN_00968

116. Phosphatidylethanolamine transport via ABC system (n-C18:1, periplasm) (__Ecoli_panGEMs__PE181abcpp)
   ATP(4-) [cytosol] + H2O [cytosol] + Phosphatidylethanolamine (dioctadec-11-enoyl, n-C18:1) [cytosol] => ADP(3-) [cytosol] + hydron [cytosol] + Phosphatidylethanolamine (dioctadec-11-enoyl, n-C18:1) [periplasm] + phosphate [cytosol]
   Genes: AOFEPFPN_03202

117. Thiol:disulfide reductase (DsbG) (__Ecoli_panGEMs__TDSR2)
   Fused thiol:disulfide interchange protein (reduced) [cytosol] + Periplasmic disulfide isomerase/thiol-disulphide oxidase (oxidized) [periplasm] => Fused thiol:disulfide interchange protein (oxidized) [cytosol] + Periplasmic disulfide isomerase/thiol-disulphide oxidase (reduced) [periplasm]
   Genes: AOFEPFPN_03623 and AOFEPFPN_04538

118. Arabinose modified core oligosaccharide lipid A transport via ABC system (periplasm to extracellular) (__Ecoli_panGEMs__ACOLIPAabctex)
   4-Amino-4-deoxy-L-arabinose modified core oligosaccharide lipid A [periplasm] + ATP(4-) [cytosol] + H2O [cytosol] => 4-Amino-4-deoxy-L-arabinose modified core oligosaccharide lipid A [extracellular space] + ADP(3-) [cytosol] + hydron [cytosol] + phosphate [cytosol]
   Genes: AOFEPFPN_04408 and AOFEPFPN_04409 and AOFEPFPN_00518 and AOFEPFPN_00516 and AOFEPFPN_00517 and AOFEPFPN_04159 and AOFEPFPN_03588

119. Enterobacterial common antigen (x4) core oligosaccharide lipid A transport via ABC system (periplasm to extracellular) (__Ecoli_panGEMs__ECA4COLIPAabctex)
   ATP(4-) [cytosol] + (enterobacterial common antigen)x4 core oligosaccharide lipid A [periplasm] + H2O [cytosol] => ADP(3-) [cytosol] + (enterobacterial common antigen)x4 core oligosaccharide lipid A [extracellular space] + hydron [cytosol] + phosphate [cytosol]
   Genes: AOFEPFPN_04408 and AOFEPFPN_04409 and AOFEPFPN_00518 and AOFEPFPN_00516 and AOFEPFPN_00517 and AOFEPFPN_04159 and AOFEPFPN_03588

120. Core oligosaccharide lipid A diphosphate transport via ABC system (periplasm to extracellular) (__Ecoli_panGEMs__COLIPAPabctex)
   ATP(4-) [cytosol] + Core oligosaccharide lipid A diphosphate [periplasm] + H2O [cytosol] => ADP(3-) [cytosol] + Core oligosaccharide lipid A diphosphate [extracellular space] + hydron [cytosol] + phosphate [cytosol]
   Genes: AOFEPFPN_04408 and AOFEPFPN_04409 and AOFEPFPN_00518 and AOFEPFPN_00516 and AOFEPFPN_00517 and AOFEPFPN_04159 and AOFEPFPN_03588

121. 23dhbsz3 Fe III transport via ABC system periplasm (__Ecoli_panGEMs__DHBSZ3FEabcpp)
   ATP(4-) [cytosol] + 2-3-dihydroxybenzoylserine trimer-Fe-III [periplasm] + H2O [cytosol] => ADP(3-) [cytosol] + 2-3-dihydroxybenzoylserine trimer-Fe-III [cytosol] + hydron [cytosol] + phosphate [cytosol]
   Genes: AOFEPFPN_03640 and AOFEPFPN_03639 and AOFEPFPN_03638 and AOFEPFPN_03636

122. FAD transporter, periplasm (__Ecoli_panGEMs__FADt)
   FAD [cytosol] => FAD [periplasm]
   Genes: AOFEPFPN_01943

123. Transport of poly-?-1,6-N-acetyl-D-glucosamine (poly-?-1,6-N-acetyl-D-glucosamine synthase) (__Ecoli_panGEMs__PUACGAMtr)
   Poly-?-1,6-N-acetyl-D-glucosamine [cytosol] => Poly-?-1,6-N-acetyl-D-glucosamine [periplasm]
   Genes: AOFEPFPN_03112 and AOFEPFPN_03111

124. FAD transport, outer membrane (__Ecoli_panGEMs__FADtex)
   FAD [periplasm] <=> FAD [extracellular space]
   Genes: AOFEPFPN_03923 or AOFEPFPN_01605 or AOFEPFPN_02650 or AOFEPFPN_03187

125. 1-O-methyl-Beta-D-glucuronate via diffusion (extracellular) (__Ecoli_panGEMs__METGLCURtex)
   1-O-methyl-Beta-D-glucuronate [extracellular space] <=> 1-O-methyl-Beta-D-glucuronate [periplasm]
   Genes: AOFEPFPN_02650 or AOFEPFPN_03923 or AOFEPFPN_01605 or AOFEPFPN_03187

126. FMN transporter, periplasm (__Ecoli_panGEMs__FMNt)
   FMN [cytosol] => FMN [periplasm]
   Genes: AOFEPFPN_01943

127. FMN transport, outer membrane (__Ecoli_panGEMs__FMNtex)
   FMN [periplasm] <=> FMN [extracellular space]
   Genes: AOFEPFPN_03187 or AOFEPFPN_03923 or AOFEPFPN_01605 or AOFEPFPN_02650

128. manganese transport in via permease (no H+) (MN2tpp:2)
   manganese(2+) [cytosol] => manganese(2+) [periplasm]
   Genes: AOFEPFPN_02301

129. O16 antigen (x4) core oligosaccharide lipid A transport via ABC system (periplasm to extracellular) (__Ecoli_panGEMs__O16A4COLIPAabctex)
   ATP(4-) [cytosol] + H2O [cytosol] + (O16 antigen)x4 core oligosaccharide lipid A [periplasm] => ADP(3-) [cytosol] + hydron [cytosol] + (O16 antigen)x4 core oligosaccharide lipid A [extracellular space] + phosphate [cytosol]
   Genes: AOFEPFPN_04408 and AOFEPFPN_04409 and AOFEPFPN_00518 and AOFEPFPN_00516 and AOFEPFPN_00517 and AOFEPFPN_04159 and AOFEPFPN_03588

130. Phosphoethanolamine lipid A transport via ABC system (periplasm to extracellular) (__Ecoli_panGEMs__ENLIPAabctex)
   ATP(4-) [cytosol] + Phosphoethanolamine KDO(2)-lipid (A) [periplasm] + H2O [cytosol] => ADP(3-) [cytosol] + Phosphoethanolamine KDO(2)-lipid (A) [extracellular space] + hydron [cytosol] + phosphate [cytosol]
   Genes: AOFEPFPN_04408 and AOFEPFPN_04409 and AOFEPFPN_00518 and AOFEPFPN_00516 and AOFEPFPN_00517 and AOFEPFPN_04159 and AOFEPFPN_03588

131. O16 antigen (flippase, cytoplasm to periplasm) (__Ecoli_panGEMs__O16AUNDtpp)
   O16 antigen undecaprenyl diphosphate [cytosol] => O16 antigen undecaprenyl diphosphate [periplasm]
   Genes: GAP

132. Phosphoethanolamine lipid IVa transport via vector periplasm to extracellular (__Ecoli_panGEMs__ENLIPIDAt2ex)
   1' Phosphoethanolamin lipidIVa [periplasm] => Periplasmic lipid A binding protein [periplasm] + 1' Phosphoethanolamin lipidIVa [extracellular space]
   Genes: AOFEPFPN_02638